# Cardiolipin Biosynthesis CL(i-12:0/18:2(9Z,11Z)/19:0/i-24:0) (SMP0242095)

Organism: Homo sapiens
Category: Metabolite Pathway / Metabolic

## Summary
Cardiolipin (CL) is an important component of the inner mitochondrial membrane where it constitutes about 20% of the total lipid composition. It is essential for the optimal function of numerous enzymes that are involved in mitochondrial energy metabolism (Wikipedia). Cardiolipin biosynthesis occurs mainly in the mitochondria, but there also exists an alternative synthesis route for CDP-diacylglycerol that takes place in the endoplasmic reticulum. This second route may supplement this pathway. All membrane-localized enzymes are coloured dark green in the image. First, dihydroxyacetone phosphate (or glycerone phosphate) from glycolysis is used by the cytosolic enzyme glycerol-3-phosphate dehydrogenase [NAD(+)] to synthesize sn-glycerol 3-phosphate. Second, the mitochondrial outer membrane enzyme glycerol-3-phosphate acyltransferase esterifies an acyl-group to the sn-1 position of sn-glycerol 3-phosphate to form 1-acyl-sn-glycerol 3-phosphate (lysophosphatidic acid or LPA). Third, the enzyme 1-acyl-sn-glycerol-3-phosphate acyltransferase converts LPA into phosphatidic acid (PA or 1,2-diacyl-sn-glycerol 3-phosphate) by esterifying an acyl-group to the sn-2 position of the glycerol backbone. PA is then transferred to the inner mitochondrial membrane to continue cardiolipin synthesis. Fourth, magnesium-dependent phosphatidate cytidylyltransferase catalyzes the conversion of PA into CDP-diacylglycerol. Fifth, CDP-diacylglycerol--glycerol-3-phosphate 3-phosphatidyltransferase synthesizes phosphatidylglycerophosphate (PGP). Sixth, phosphatidylglycerophosphatase and protein-tyrosine phosphatase dephosphorylates PGP to form phosphatidylglycerol (PG). Last, cardiolipin synthase catalyzes the synthesis of cardiolipin by transferring a phosphatidyl group from a second CDP-diacylglycerol to PG. It requires a divalent metal cation cofactor.

## Proteins
Glycerol-3-phosphate dehydrogenase [NAD(+)], cytoplasmic (GPD1, P21695); 1-Acyl-sn-glycerol-3-phosphate acyltransferase epsilon (AGPAT5, Q9NUQ2); Phosphatidate cytidylyltransferase 2 (CDS2, O95674); CDP-diacylglycerol--glycerol-3-phosphate 3-phosphatidyltransferase, mitochondrial (PGS1, Q32NB8); Phosphatidylglycerophosphatase and protein-tyrosine phosphatase 1 (PTPMT1, Q8WUK0); Cardiolipin synthase (CRLS1, Q9UJA2); Glycerol-3-phosphate acyltransferase

## Genes in the diagram
GPAM

## Metabolites
(9Z,11Z)-Octadecadienoyl-CoA; CDP-DG(i-12:0/18:2(9Z,11Z)); Coenzyme A; Cytidine monophosphate; Cytidine triphosphate; Dihydroxyacetone phosphate; Glycerol 3-phosphate; Hydrogen Ion; Isododecanoyl-CoA; LysoPA(i-12:0/0:0); NAD; NADH; PA(i-12:0/18:2(9Z,11Z)); PG(16:0/16:0); PGP(i-12:0/18:2(9Z,11Z)); Phosphate; Pyrophosphate; Water

## Reactions among these elements
1. Dihydroxyacetone phosphate + NADH => Glycerol 3-phosphate + NAD; catalyst: Glycerol-3-phosphate dehydrogenase [NAD(+)], cytoplasmic (GPD1)
2. Isododecanoyl-CoA + Glycerol 3-phosphate => Coenzyme A + LysoPA(i-12:0/0:0); catalyst: Glycerol-3-phosphate acyltransferase (GPAM)
3. LysoPA(i-12:0/0:0) + (9Z,11Z)-Octadecadienoyl-CoA => PA(i-12:0/18:2(9Z,11Z)) + Coenzyme A; catalyst: 1-Acyl-sn-glycerol-3-phosphate acyltransferase epsilon (AGPAT5)
4. Cytidine triphosphate + PA(i-12:0/18:2(9Z,11Z)) => Pyrophosphate + CDP-DG(i-12:0/18:2(9Z,11Z)); catalyst: Phosphatidate cytidylyltransferase 2 (CDS2)
5. CDP-DG(i-12:0/18:2(9Z,11Z)) + Glycerol 3-phosphate => PGP(i-12:0/18:2(9Z,11Z)) + Cytidine monophosphate; catalyst: CDP-diacylglycerol--glycerol-3-phosphate 3-phosphatidyltransferase, mitochondrial (PGS1)

## References
PMID 16678169, PMID 21173190, PMID 22409430, PMID 18238778, PMID 16460752, PMID 24549054, PMID 7772607, PMID 14702039, PMID 17974005